Transport, Vacuolar in Pantoea ananatis LMG 20103
Subsystem of KBase model GCF_000025405.2, a genome-scale metabolic model of Pantoea ananatis LMG 20103. It holds 3 reactions and 3 genes.
The model file names no subsystems; reactions are grouped by the subsystem or pathway that their identifiers have in BiGG, VMH, KEGG or MetaCyc, so a group may be only a fragment of its pathway.

1. H2Ot5
   H2O [cytosol] => H2O [extracellular space]

2. GLUt2
   L-Glutamate [extracellular space] + H+ [extracellular space] <=> L-Glutamate [cytosol] + H+ [cytosol]
   Genes: PANA_RS01575

3. L-lysine transport out via proton antiport reversible
   L-Lysine [cytosol] + H+ [extracellular space] <=> L-Lysine [extracellular space] + H+ [cytosol]
   Genes: PANA_RS19335 and PANA_RS18520